Pathway: Metabolic pathways - Streptococcus suis A7 (serotype 2) (part 3 of 5)
KEGG pathway ssf01100
Organism: Streptococcus suis A7 (serotype 2) (Prokaryotes > Bacteria > Bacilli > Streptococcus)
Genes are placed on KEGG's reference pathway by orthology. The organism may not use every step.

C5 isoprenoid biosynthesis, mevalonate pathway (module M00095, partly present):
7. Isopentenyl diphosphate <=> Dimethylallyl diphosphate (R01123, EC 5.3.3.2). Catalysed by isopentenyl-diphosphate Delta-isomerase: SSUA7_0273.

Glucuronate degradation, glucuronate => pyruvate + glyceraldehyde-3P (module M00061, partly present):
1. D-Glucuronate <=> D-Fructuronate (R01482, EC 5.3.1.12). Catalysed by glucuronate isomerase: uxaC (SSUA7_1016).
2. D-Fructuronate <=> D-Mannonate. Reaction R02454. No gene is listed for this step.
3. D-Mannonate <=> 2-Dehydro-3-deoxy-D-gluconate. D-Mannonate <=> 2-Dehydro-3-deoxy-D-gluconate + H2O (R05606, EC 4.2.1.8). Catalysed by mannonate dehydratase: uxuA (SSUA7_1015).
4. 2-Dehydro-3-deoxy-D-gluconate <=> 2-Dehydro-3-deoxy-6-phospho-D-gluconate. ATP + 2-Dehydro-3-deoxy-D-gluconate <=> ADP + 2-Dehydro-3-deoxy-6-phospho-D-gluconate (R01541, EC 2.7.1.45). Catalysed by 2-dehydro-3-deoxygluconokinase: SSUA7_1020, SSUA7_1074.
5. 2-Dehydro-3-deoxy-6-phospho-D-gluconate <=> Pyruvate + D-Glyceraldehyde 3-phosphate. 2-Dehydro-3-deoxy-6-phospho-D-gluconate <=> D-Glyceraldehyde 3-phosphate + Pyruvate (R05605, EC 4.1.2.14). Catalysed by 2-dehydro-3-deoxyphosphogluconate aldolase / (4S)-4-hydroxy-2-oxoglutarate aldolase: SSUA7_1017, SSUA7_1073.

Adenine ribonucleotide degradation, AMP => Urate (module M00958, partly present):
1. AMP <=> IMP. Reaction R00181. No gene is listed for this step.
2. IMP <=> Inosine. IMP + H2O <=> Inosine + Orthophosphate (R01126, EC 3.1.3.5). Catalysed by 5'-nucleotidase: SSUA7_1372; 2',3'-cyclic-nucleotide 2'-phosphodiesterase / 3'-nucleotidase / 5'-nucleotidase: sntC (SSUA7_0878); 5'-nucleotidase / UDP-sugar diphosphatase: SSUA7_1929.
3. From the substrate of step 1: AMP <=> Adenosine. AMP + H2O <=> Adenosine + Orthophosphate (R00183, EC 3.1.3.5). Catalysed by 5'-nucleotidase: SSUA7_1372; 2',3'-cyclic-nucleotide 2'-phosphodiesterase / 3'-nucleotidase / 5'-nucleotidase: sntC; 5'-nucleotidase / UDP-sugar diphosphatase: SSUA7_1929.
4. Adenosine <=> Inosine. Adenosine + H2O <=> Inosine + Ammonia (R01560, EC 3.5.4.4). Catalysed by adenosine deaminase: SSUA7_0493.
5. Inosine <=> Hypoxanthine. Inosine + Orthophosphate <=> Hypoxanthine + alpha-D-Ribose 1-phosphate (R01863, EC 2.4.2.1). Catalysed by purine-nucleoside phosphorylase: SSUA7_1282; purine-nucleoside phosphorylase: deoD (SSUA7_1281).
6. Hypoxanthine <=> Xanthine. Reaction R01768 or R01769. No gene is listed for this step.
7. Xanthine <=> Urate. Reaction R02103 or R02107. No gene is listed for this step.

Phenylalanine biosynthesis, chorismate => phenylpyruvate => phenylalanine (module M00024, partly present):
1. Chorismate <=> Prephenate (R01715, EC 5.4.99.5). Catalysed by chorismate mutase: SSUA7_1370.
2. Prephenate <=> Phenylpyruvate. Prephenate <=> Phenylpyruvate + H2O + CO2 (R01373, EC 4.2.1.51). Catalysed by prephenate dehydratase: SSUA7_0559.
3. Phenylpyruvate <=> L-Phenylalanine. L-Phenylalanine + 2-Oxoglutarate <=> Phenylpyruvate + L-Glutamate (R00694, EC 2.6.1.9). Catalysed by histidinol-phosphate aminotransferase: SSUA7_0761.

Tyrosine biosynthesis, chorismate => HPP => tyrosine (module M00025, partly present):
1. Chorismate <=> Prephenate. Reaction R01715 (SSUA7_1370), as in step 1 of module M00024.
2. Prephenate <=> 3-(4-Hydroxyphenyl)pyruvate. Prephenate + NAD+ <=> 3-(4-Hydroxyphenyl)pyruvate + CO2 + NADH + H+ (R01728, EC 1.3.1.12). Catalysed by prephenate dehydrogenase: SSUA7_1111.
3. 3-(4-Hydroxyphenyl)pyruvate <=> L-Tyrosine. L-Tyrosine + 2-Oxoglutarate <=> 3-(4-Hydroxyphenyl)pyruvate + L-Glutamate (R00734, EC 2.6.1.9). Catalysed by histidinol-phosphate aminotransferase: SSUA7_0761.

Isoleucine biosynthesis, pyruvate => 2-oxobutanoate (module M00535, partly present):
1. Pyruvate <=> (R)-2-Methylmalate. Reaction R07399. No gene is listed for this step.
2. (R)-2-Methylmalate <=> 2-Methylmaleate. (R)-2-Methylmalate <=> 2-Methylmaleate + H2O (R03896, EC 4.2.1.35). Catalysed by 3-isopropylmalate/(R)-2-methylmalate dehydratase large subunit: SSUA7_1767; 3-isopropylmalate/(R)-2-methylmalate dehydratase small subunit: leuD.
3. 2-Methylmaleate <=> D-erythro-3-Methylmalate. 2-Methylmaleate + H2O <=> D-erythro-3-Methylmalate (R03898, EC 4.2.1.35). Catalysed by 3-isopropylmalate/(R)-2-methylmalate dehydratase large subunit: SSUA7_1767; 3-isopropylmalate/(R)-2-methylmalate dehydratase small subunit: leuD.
4. D-erythro-3-Methylmalate <=> 2-Oxobutanoate. 2-Oxobutanoate + CO2 + NADH + H+ <=> D-erythro-3-Methylmalate + NAD+ (R00994, EC 1.1.1.85). Catalysed by 3-isopropylmalate dehydrogenase: SSUA7_1768.

Cysteine biosynthesis, methionine => cysteine (module M00609, partly present):
1. L-Methionine <=> S-Adenosyl-L-methionine. Orthophosphate + Diphosphate + S-Adenosyl-L-methionine <=> ATP + L-Methionine + H2O (R00177, EC 2.5.1.6). Catalysed by S-adenosylmethionine synthetase: SSUA7_1453.
2. S-Adenosyl-L-methionine <=> S-Adenosyl-L-homocysteine. Reaction R10404. No gene is listed for this step.
3. S-Adenosyl-L-homocysteine <=> S-Ribosyl-L-homocysteine. S-Adenosyl-L-homocysteine + H2O <=> S-Ribosyl-L-homocysteine + Adenine (R00194, EC 3.2.2.9). Catalysed by adenosylhomocysteine nucleosidase: SSUA7_1413.
4. S-Ribosyl-L-homocysteine <=> L-Homocysteine. S-Ribosyl-L-homocysteine <=> (S)-4,5-Dihydroxypentane-2,3-dione + L-Homocysteine (R01291, EC 4.4.1.21). Catalysed by S-ribosylhomocysteine lyase: SSUA7_0380.
5. L-Homocysteine <=> L-Cystathionine. Reaction R10305. No gene is listed for this step.
6. L-Cystathionine <=> L-Cysteine. Reaction R01001. No gene is listed for this step.

Guanine ribonucleotide degradation, GMP => Urate (module M00959, partly present):
1. GMP <=> Guanosine. GMP + H2O <=> Guanosine + Orthophosphate (R01227, EC 3.1.3.5). Catalysed by 5'-nucleotidase: SSUA7_1372; 2',3'-cyclic-nucleotide 2'-phosphodiesterase / 3'-nucleotidase / 5'-nucleotidase: sntC; 5'-nucleotidase / UDP-sugar diphosphatase: SSUA7_1929.
2. Guanosine <=> Guanine. Guanosine + Orthophosphate <=> Guanine + alpha-D-Ribose 1-phosphate (R02147, EC 2.4.2.1). Catalysed by purine-nucleoside phosphorylase: SSUA7_1282; purine-nucleoside phosphorylase: deoD.
3. Guanine <=> Xanthine. Reaction R01676. No gene is listed for this step.
4. Xanthine <=> Urate. Reaction R02103 or R02107. No gene is listed for this step.

Further reactions:
* 3-Oxopropanoate <=> 3-Hydroxypropanoate. 3-Hydroxypropanoate + NADP+ <=> 3-Oxopropanoate + NADPH + H+ (R09289, EC 1.1.1.-). Catalysed by 3-hydroxy acid dehydrogenase / malonic semialdehyde reductase: SSUA7_0791.
* 2-Hydroxymuconate <=> gamma-Oxalocrotonate (R03966, EC 5.3.2.6). Catalysed by 4-oxalocrotonate tautomerase: SSUA7_0781.
* Acetaldehyde <=> Acetyl-CoA. Acetaldehyde + CoA + NAD+ <=> Acetyl-CoA + NADH + H+ (R00228, EC 1.2.1.10). Catalysed by acetaldehyde dehydrogenase / alcohol dehydrogenase: SSUA7_0262.
* 2-Hydroxy-5-methyl-cis,cis-muconate <=> 2-Oxo-5-methyl-cis-muconate (R05389, EC 5.3.2.6). Catalysed by 4-oxalocrotonate tautomerase: SSUA7_0781.
* Phosphoenolpyruvate <=> Oxaloacetate. Orthophosphate + Oxaloacetate <=> H2O + Phosphoenolpyruvate + CO2 (R00345, EC 4.1.1.31). Catalysed by phosphoenolpyruvate carboxylase: SSUA7_0483.
* 2-Oxoglutarate <=> L-Glutamate. L-Glutamate + NADP+ + H2O <=> 2-Oxoglutarate + Ammonia + NADPH + H+ (R00248, EC 1.4.1.4). Catalysed by glutamate dehydrogenase (NADP+): SSUA7_0232.
* D-Erythrose 4-phosphate + Glycerone phosphate <=> Sedoheptulose 1,7-bisphosphate. Sedoheptulose 1,7-bisphosphate <=> Glycerone phosphate + D-Erythrose 4-phosphate (R01829, EC 4.1.2.13). Catalysed by fructose-bisphosphate aldolase, class II: SSUA7_0315.
* 5'-Methylthioadenosine <=> 5-Methylthio-D-ribose. 5'-Methylthioadenosine + H2O <=> Adenine + 5-Methylthio-D-ribose (R01401, EC 3.2.2.9). Catalysed by adenosylhomocysteine nucleosidase: SSUA7_1413.
* 3-(Imidazol-4-yl)-2-oxopropyl phosphate <=> L-Histidinol phosphate. L-Histidinol phosphate + 2-Oxoglutarate <=> 3-(Imidazol-4-yl)-2-oxopropyl phosphate + L-Glutamate (R03243, EC 2.6.1.9). Catalysed by histidinol-phosphate aminotransferase: SSUA7_0761.
* D-Glycerate <=> 2-Phospho-D-glycerate. D-Glycerate + ATP <=> 2-Phospho-D-glycerate + ADP (R08572, EC 2.7.1.165). Catalysed by glycerate 2-kinase: SSUA7_1339.
* L-Glutamate <=> L-Glutamyl-tRNA(Glu). tRNA(Glu) + L-Glutamate + ATP <=> L-Glutamyl-tRNA(Glu) + Diphosphate + AMP (R05578, EC 6.1.1.24). Catalysed by nondiscriminating glutamyl-tRNA synthetase: gltX (SSUA7_1846).
* 2-Phosphoglycolate <=> Glycolate. 2-Phosphoglycolate + H2O <=> Glycolate + Orthophosphate (R01334, EC 3.1.3.18). Catalysed by phosphoglycolate phosphatase: SSUA7_1340.
* Glycine <=> Ammonia. Glycine + Tetrahydrofolate + NAD+ <=> 5,10-Methylenetetrahydrofolate + Ammonia + CO2 + NADH + H+ (R01221, EC 1.4.1.27). Catalysed by dihydrolipoyl dehydrogenase: SSUA7_1658.
* Uridine <=> alpha-D-Ribose 1-phosphate. Uridine + Orthophosphate <=> Uracil + alpha-D-Ribose 1-phosphate (R01876, EC 2.4.2.2, 2.4.2.3). Catalysed by pyrimidine-nucleoside phosphorylase: SSUA7_0952; uridine phosphorylase: SSUA7_0687.
* D-Ribulose 1-phosphate <=> Glycerone phosphate. D-Ribulose 1-phosphate <=> Glycerone phosphate + Glycolaldehyde (R12696, EC 4.1.2.17). Catalysed by L-fuculose-phosphate aldolase: SSUA7_0857.
* 5-Amino-6-(5'-phospho-D-ribitylamino)uracil <=> 5-Amino-6-(1-D-ribitylamino)uracil. 5-Amino-6-(5'-phospho-D-ribitylamino)uracil + H2O <=> 5-Amino-6-(1-D-ribitylamino)uracil + Orthophosphate (R07280, EC 3.1.3.104). Catalysed by 5-amino-6-(5-phospho-D-ribitylamino)uracil phosphatase: SSUA7_1603.
* Riboflavin <=> FMN. ATP + Riboflavin <=> ADP + FMN (R00549, EC 2.7.1.26). Catalysed by riboflavin kinase / FMN adenylyltransferase: ribC (SSUA7_0974).
* FMN <=> FAD. ATP + FMN <=> Diphosphate + FAD (R00161, EC 2.7.7.2). Catalysed by riboflavin kinase / FMN adenylyltransferase: ribC.
* Adenylyl-[sulfur-carrier protein] <=> Thiocarboxy-[sulfur-carrier protein]. [Enzyme]-S-sulfanylcysteine + Adenylyl-[sulfur-carrier protein] + Reduced acceptor <=> AMP + Thiocarboxy-[sulfur-carrier protein] + [Enzyme]-cysteine + Acceptor (R07461, EC 2.8.1.4). Catalysed by tRNA uracil 4-sulfurtransferase: SSUA7_0722.
* 4-Amino-5-hydroxymethyl-2-methylpyrimidine diphosphate + 2-(2-Carboxy-4-methylthiazol-5-yl)ethyl phosphate <=> Thiamin monophosphate. 4-Amino-5-hydroxymethyl-2-methylpyrimidine diphosphate + 2-(2-Carboxy-4-methylthiazol-5-yl)ethyl phosphate <=> Thiamin monophosphate + Diphosphate + CO2 (R10712, EC 2.5.1.3). Catalysed by thiamine-phosphate pyrophosphorylase: thiE.
* 1,4-Dihydroxy-2-naphthoate + all-trans-Polyprenyl diphosphate <=> Demethylmenaquinol. all-trans-Polyprenyl diphosphate + 1,4-Dihydroxy-2-naphthoate <=> Demethylmenaquinol + Diphosphate + CO2 (R10757, EC 2.5.1.74). Catalysed by 1,4-dihydroxy-2-naphthoate polyprenyltransferase: SSUA7_1579.
* beta-D-Glucuronoside <=> D-Glucuronate. H2O + beta-D-Glucuronoside <=> D-Glucuronate + Alcohol (R01478, EC 3.2.1.31). Catalysed by beta-glucuronidase: uidA (SSUA7_1019).
* (GlcA)2 (GlcNAc)1 (S)1 <=> (GlcA)1 (GlcNAc)1 (S)1. G13040 + H2O <=> G09660 + D-Glucuronate (R07818, EC 3.2.1.31). Catalysed by beta-glucuronidase: uidA.
* Nicotinate D-ribonucleotide <=> Deamino-NAD+. ATP + Nicotinate D-ribonucleotide <=> Diphosphate + Deamino-NAD+ (R03005, EC 2.7.7.1, 2.7.7.18). Catalysed by nicotinate-nucleotide adenylyltransferase: nadD (SSUA7_0340); HTH-type transcriptional regulator, transcriptional repressor of NAD biosynthesis genes: SSUA7_1795.
* Deamino-NAD+ <=> NAD+. ATP + Deamino-NAD+ + Ammonia <=> AMP + Diphosphate + NAD+ (R00189, EC 6.3.1.5). Catalysed by NAD+ synthase: nadE (SSUA7_1506).
* Oxaloacetate + Propanoyl-CoA <=> 2-Methylcitrate. 2-Methylcitrate + CoA <=> Propanoyl-CoA + Oxaloacetate + H2O (R00931, EC 2.3.3.5). Catalysed by 2-methylcitrate synthase: SSUA7_1055.
* (Z)-But-2-ene-1,2,3-tricarboxylate <=> (2S,3R)-3-Hydroxybutane-1,2,3-tricarboxylate. (2S,3R)-3-Hydroxybutane-1,2,3-tricarboxylate <=> (Z)-But-2-ene-1,2,3-tricarboxylate + H2O (R04425, EC 4.2.1.99). Catalysed by aconitate hydratase A / 2-methylisocitrate dehydratase: SSUA7_1056.
* L-Leucine <=> 4-Methyl-2-oxopentanoate. L-Leucine + 2-Oxoglutarate <=> 4-Methyl-2-oxopentanoate + L-Glutamate (R01090, EC 2.6.1.42). Catalysed by branched-chain amino acid aminotransferase: SSUA7_0715.
* Enzyme N6-(dihydrolipoyl)lysine <=> Enzyme N6-(lipoyl)lysine. Enzyme N6-(dihydrolipoyl)lysine + NAD+ <=> Enzyme N6-(lipoyl)lysine + NADH + H+ (R07618, EC 1.8.1.4). Catalysed by dihydrolipoyl dehydrogenase: SSUA7_1658.
* D-Fructose 6-phosphate <=> D-Mannose 6-phosphate. D-Mannose 6-phosphate <=> D-Fructose 6-phosphate (R00772, EC 5.3.1.8). Catalysed by mannose-6-phosphate isomerase: SSUA7_1439.
* Pyruvate <=> L-Alanine. L-Alanine + 2-Oxoglutarate <=> Pyruvate + L-Glutamate (R00258, EC 2.6.1.2). Catalysed by alanine-synthesizing transaminase: SSUA7_0322.
* Anthraniloyl-CoA <=> 2-Methylquinolin-4-ol. Anthraniloyl-CoA + 2 Malonyl-CoA <=> 2-Methylquinolin-4-ol + 3 CO2 + 3 CoA (R12049, EC 2.3.1.-). Catalysed by acyl carrier protein: SSUA7_0026, acpP (SSUA7_1627).
* 2-Dehydropantoate <=> (R)-Pantoate. (R)-Pantoate + NADP+ <=> 2-Dehydropantoate + NADPH + H+ (R02472, EC 1.1.1.169). Catalysed by 2-dehydropantoate 2-reductase: SSUA7_1169.
* 5,10-Methylenetetrahydrofolate <=> 5-Methyltetrahydrofolate. 5-Methyltetrahydrofolate + NAD+ <=> 5,10-Methylenetetrahydrofolate + NADH + H+ (R07168, EC 1.5.1.54). Catalysed by methylenetetrahydrofolate reductase (NADH): SSUA7_1601.
* 2-Oxo-3-hydroxy-4-phosphobutanoate <=> O-Phospho-4-hydroxy-L-threonine. O-Phospho-4-hydroxy-L-threonine + 2-Oxoglutarate <=> 2-Oxo-3-hydroxy-4-phosphobutanoate + L-Glutamate (R05085, EC 2.6.1.52). Catalysed by phosphoserine aminotransferase: SSUA7_0619.
* Thiamin monophosphate <=> Thiamine. Thiamin monophosphate + H2O <=> Thiamine + Orthophosphate (R02135, EC 3.1.3.100). Catalysed by ribosome biogenesis GTPase / thiamine phosphate phosphatase: SSUA7_1816.
* Thiamine <=> Thiamin diphosphate. ATP + Thiamine <=> AMP + Thiamin diphosphate (R00619, EC 2.7.6.2). Catalysed by thiamine pyrophosphokinase: SSUA7_1814.
* L-Threonine <=> 2-Oxobutanoate. L-Threonine <=> 2-Oxobutanoate + Ammonia (R00996, EC 4.3.1.19). Catalysed by threonine dehydratase: SSUA7_1704.
* (Gal)1 (GlcNAc)2 (S)1 <=> (Gal)1 (GlcNAc)1 (S)1. G13074 + H2O <=> G01391 + N-Acetyl-D-glucosamine (R07809, EC 3.2.1.52). Catalysed by hexosaminidase: SSUA7_0585, gcnA (SSUA7_1737).
* (Gal)1 (GlcNAc)2 (S)2 <=> (Gal)1 (GlcNAc)1 (S)1. G13073 + H2O <=> G01391 + N-Acetyl-D-glucosamine 6-sulfate (R07810, EC 3.2.1.52). Catalysed by hexosaminidase: SSUA7_0585, gcnA.
* N-Acetyl-D-mannosamine 6-phosphate <=> N-Acetylneuraminate 9-phosphate. N-Acetylneuraminate 9-phosphate + Orthophosphate <=> N-Acetyl-D-mannosamine 6-phosphate + Phosphoenolpyruvate + H2O (R04435, EC 2.5.1.56). Catalysed by N-acetylneuraminate synthase: SSUA7_0538.
* Ammonia <=> L-Glutamine. ATP + L-Glutamate + Ammonia <=> ADP + Orthophosphate + L-Glutamine (R00253, EC 6.3.1.2). Catalysed by glutamine synthetase: SSUA7_0153.
* O-Phospho-L-homoserine <=> L-Threonine. O-Phospho-L-homoserine + H2O <=> L-Threonine + Orthophosphate (R01466, EC 4.2.3.1). Catalysed by threonine synthase: SSUA7_0263.
* D-Galacturonate <=> D-Tagaturonate (R01983, EC 5.3.1.12). Catalysed by glucuronate isomerase: uxaC.
* L-Serine <=> Pyruvate. L-Serine <=> Pyruvate + Ammonia (R00220, EC 4.3.1.17, 4.3.1.19). Catalysed by L-serine dehydratase: sdhB (SSUA7_1976), SSUA7_1977; threonine dehydratase: SSUA7_1704.
* L-Glutamate + L-Cysteine <=> gamma-L-Glutamyl-L-cysteine. ATP + L-Glutamate + L-Cysteine <=> ADP + Orthophosphate + gamma-L-Glutamyl-L-cysteine (R00894, EC 6.3.2.2). Catalysed by glutamate---cysteine ligase: SSUA7_1787.
* Decaprenol phosphate + UDP-N-acetyl-D-glucosamine <=> GlcNAc-pyrophosphoryldecaprenol. UDP-N-acetyl-D-glucosamine + Decaprenol phosphate <=> UMP + GlcNAc-pyrophosphoryldecaprenol (R12075, EC 2.7.8.35). Catalysed by UDP-GlcNAc:undecaprenyl-phosphate/decaprenyl-phosphate GlcNAc-1-phosphate transferase: SSUA7_1697.
* 1D-myo-Inositol 3-phosphate <=> myo-Inositol. 1D-myo-Inositol 3-phosphate + H2O <=> myo-Inositol + Orthophosphate (R01187, EC 3.1.3.25). Catalysed by myo-inositol-1(or 4)-monophosphatase: SSUA7_0970.
* Dihydrolipoylprotein <=> Lipoylprotein. Dihydrolipoylprotein + NAD+ <=> Lipoylprotein + NADH + H+ (R03815, EC 1.8.1.4). Catalysed by dihydrolipoyl dehydrogenase: SSUA7_1658.
* 1-Acyl-sn-glycerol 3-phosphate <=> Phosphatidate. Phosphatidate + CoA <=> 1-Acyl-sn-glycerol 3-phosphate + Acyl-CoA (R02241, EC 2.3.1.51). Catalysed by 1-acyl-sn-glycerol-3-phosphate acyltransferase: SSUA7_0607.
* (S)-1-Pyrroline-5-carboxylate <=> L-Proline. L-Proline + NAD+ <=> (S)-1-Pyrroline-5-carboxylate + NADH + H+ (R01248, EC 1.5.1.2). Catalysed by pyrroline-5-carboxylate reductase: SSUA7_0514.
* alpha-D-Glucose 6-phosphate <=> D-Glucose 1-phosphate. D-Glucose 1-phosphate <=> alpha-D-Glucose 6-phosphate (R00959, EC 5.4.2.2). Catalysed by phosphoglucomutase: SSUA7_0640.
* Phosphatidate <=> CDP-diacylglycerol. CTP + Phosphatidate <=> Diphosphate + CDP-diacylglycerol (R01799, EC 2.7.7.41). Catalysed by phosphatidate cytidylyltransferase: SSUA7_1783.
* Dihydrolipoylprotein <=> Enzyme N6-(dihydrolipoyl)lysine. Dihydrolipoylprotein + Lipoyl-carrier protein E2 <=> Glycine cleavage system H + Enzyme N6-(dihydrolipoyl)lysine (R12432, EC 2.3.1.204). Catalysed by lipoyl-[GcvH]:protein N-lipoyltransferase: SSUA7_0283.
* L-Arogenate <=> L-Phenylalanine. L-Arogenate <=> L-Phenylalanine + H2O + CO2 (R00691, EC 4.2.1.51). Catalysed by prephenate dehydratase: SSUA7_0559.
* UDP-alpha-D-galactose <=> UDP-alpha-D-galactofuranose (R00505, EC 5.4.99.9). Catalysed by UDP-galactopyranose mutase: SSUA7_0563.
* D-Ribose 5-phosphate <=> 5-Phospho-alpha-D-ribose 1-diphosphate. ATP + D-Ribose 5-phosphate <=> AMP + 5-Phospho-alpha-D-ribose 1-diphosphate (R01049, EC 2.7.6.1). Catalysed by ribose-phosphate pyrophosphokinase: SSUA7_0022, SSUA7_0933.
* 2-Oxoadipate <=> Glutaryl-CoA. 2-Oxoadipate + CoA + NAD+ <=> Glutaryl-CoA + CO2 + NADH + H+ (R01933, EC 1.2.1.-). Catalysed by dihydrolipoyl dehydrogenase: SSUA7_1658.
* Malonyl-[acyl-carrier protein] + Hexadecanoyl-[acp] <=> 3-Oxostearoyl-[acp]. Hexadecanoyl-[acp] + Malonyl-[acyl-carrier protein] <=> 3-Oxostearoyl-[acp] + Acyl-carrier protein + CO2 (R07762, EC 2.3.1.179). Catalysed by 3-oxoacyl-[acyl-carrier-protein] synthase II: SSUA7_1623.
* 3-Oxostearoyl-[acp] <=> (3R)-3-Hydroxyoctadecanoyl-[acyl-carrier protein]. 3-Oxostearoyl-[acp] + NADPH + H+ <=> (3R)-3-Hydroxyoctadecanoyl-[acyl-carrier protein] + NADP+ (R07763, EC 1.1.1.100). Catalysed by 3-oxoacyl-[acyl-carrier protein] reductase: fabG.
* (3R)-3-Hydroxyoctadecanoyl-[acyl-carrier protein] <=> (2E)-Octadecenoyl-[acp]. (3R)-3-Hydroxyoctadecanoyl-[acyl-carrier protein] <=> (2E)-Octadecenoyl-[acp] + H2O (R07764, EC 2.3.1.-, 4.2.1.-). Catalysed by 3-hydroxyacyl-[acyl-carrier-protein] dehydratase: SSUA7_1621.
* (2E)-Octadecenoyl-[acp] <=> Octadecanoyl-[acyl-carrier protein]. (2E)-Octadecenoyl-[acp] + NADH + H+ <=> Octadecanoyl-[acyl-carrier protein] + NAD+ (R07765, EC 1.3.1.9). Catalysed by enoyl-[acyl-carrier protein] reductase II: SSUA7_1626.
* Octanoic acid <=> [Lipoyl-carrier protein E2]-N6-octanoyl-L-lysine. ATP + Octanoic acid + Lipoyl-carrier protein E2 <=> [Lipoyl-carrier protein E2]-N6-octanoyl-L-lysine + AMP + Diphosphate (R12429, EC 6.3.1.20). Catalysed by lipoate---protein ligase: SSUA7_1655.
* Retinol <=> Retinal. Retinol + NAD+ <=> Retinal + NADH + H+ (R02124, EC 1.1.1.1). Catalysed by alcohol dehydrogenase, propanol-preferring: adhA (SSUA7_0260).
* CoA <=> Acyl-carrier protein. CoA + Apo-[acyl-carrier protein] <=> Adenosine 3',5'-bisphosphate + Acyl-carrier protein (R01625, EC 2.7.8.7). Catalysed by holo-[acyl-carrier protein] synthase: acpS (SSUA7_1637).
* Propanoyl-CoA <=> Propanoyl phosphate. Propanoyl-CoA + Orthophosphate <=> Propanoyl phosphate + CoA (R00921, EC 2.3.1.8). Catalysed by phosphate acetyltransferase: eutD.
* L-Glutamate <=> L-Glutamine. L-Glutamine + H2O <=> L-Glutamate + Ammonia (R00256, EC 6.3.5.5). Catalysed by carbamoyl-phosphate synthase large subunit: carB; carbamoyl-phosphate synthase small subunit: SSUA7_0734.
* L-Glutamate <=> D-Glutamate (R00260, EC 5.1.1.3). Catalysed by glutamate racemase: SSUA7_1538.
* Pyridoxine <=> Pyridoxine phosphate. ATP + Pyridoxine <=> ADP + Pyridoxine phosphate (R01909, EC 2.7.1.35). Catalysed by pyridoxine kinase: SSUA7_0292, SSUA7_1412.
* Glycine <=> L-Threonine. L-Threonine <=> Glycine + Acetaldehyde (R00751, EC 4.1.2.48). Catalysed by threonine aldolase: SSUA7_0718.
* Ammonia <=> Carbamoyl phosphate. ATP + Ammonia + HCO3- <=> ADP + Carbamoyl phosphate + H2O (R00150, EC 2.7.2.2). Catalysed by carbamate kinase: SSUA7_0582.
* Acetyl phosphate <=> Acetate. Acetyl phosphate + H2O <=> Acetate + Orthophosphate (R00317, EC 3.6.1.7). Catalysed by acylphosphatase: SSUA7_1545.
* Pyruvate <=> Acetyl-CoA. Pyruvate + CoA + NAD+ <=> Acetyl-CoA + CO2 + NADH + H+ (R00209, EC 1.2.1.104). Catalysed by pyruvate dehydrogenase E1 component subunit alpha: SSUA7_1661; pyruvate dehydrogenase E1 component subunit beta: SSUA7_1660; dihydrolipoyl dehydrogenase: SSUA7_1658; pyruvate dehydrogenase E2 component (dihydrolipoyllysine-residue acetyltransferase): SSUA7_1659.
* Pyruvate <=> Acetyl-CoA. Acetyl-CoA + Formate <=> CoA + Pyruvate (R00212, EC 2.3.1.54). Catalysed by formate C-acetyltransferase: SSUA7_0190.
* Pyruvate <=> (S)-Lactate. (S)-Lactate + NAD+ <=> Pyruvate + NADH + H+ (R00703, EC 1.1.1.27). Catalysed by L-lactate dehydrogenase: ldh (SSUA7_0942).
* Pyruvate <=> L-Cysteine. L-Cysteine + H2O <=> Hydrogen sulfide + Pyruvate + Ammonia (R00782, EC 4.4.1.13). Catalysed by cysteine-S-conjugate beta-lyase: SSUA7_1392.
* L-Cystine <=> Thiocysteine. L-Cystine + H2O <=> Pyruvate + Ammonia + Thiocysteine (R02408, EC 4.4.1.13). Catalysed by cysteine-S-conjugate beta-lyase: SSUA7_1392.
* D-Alanine <=> D-Alanyl-D-alanine. ATP + 2 D-Alanine <=> ADP + Orthophosphate + D-Alanyl-D-alanine (R01150, EC 6.3.2.4). Catalysed by D-alanine-D-alanine ligase: ddlA (SSUA7_1196).
* D-Alanine <=> O-D-Alanyl-poly(ribitol phosphate). ATP + D-Alanine + Poly(ribitol phosphate) <=> AMP + Diphosphate + O-D-Alanyl-poly(ribitol phosphate) (R02718, EC 6.1.1.13). Catalysed by D-alanine--poly(phosphoribitol) ligase subunit 1: SSUA7_0594; D-alanine--poly(phosphoribitol) ligase subunit 2: SSUA7_0596.
* L-Cysteine + [Enzyme]-cysteine <=> [Enzyme]-S-sulfanylcysteine. [Enzyme]-cysteine + L-Cysteine <=> [Enzyme]-S-sulfanylcysteine + L-Alanine (R07460, EC 2.8.1.7). Catalysed by cysteine desulfurase: SSUA7_0721, SSUA7_0934.
* Phosphoenolpyruvate <=> Pyruvate. Nucleoside triphosphate + Pyruvate <=> NDP + Phosphoenolpyruvate (R02320, EC 2.7.1.40). Catalysed by pyruvate kinase: SSUA7_0499.
* 2-Oxoglutarate <=> Succinyl-CoA. 2-Oxoglutarate + CoA + NAD+ <=> Succinyl-CoA + CO2 + NADH + H+ (R08549, EC 1.2.1.105). Catalysed by dihydrolipoyl dehydrogenase: SSUA7_1658.
* 2-Phenylacetamide <=> Phenylacetic acid. 2-Phenylacetamide + H2O <=> Phenylacetic acid + Ammonia (R02540, EC 3.5.1.4). Catalysed by amidase: SSUA7_0284.
* Mandelonitrile <=> Prunasin. Prunasin + H2O <=> Mandelonitrile + D-Glucose (R02558, EC 3.2.1.21). Catalysed by beta-glucosidase: SSUA7_1955, SSUA7_1957.
* Prunasin <=> Amygdalin. Prunasin + D-Glucose <=> Amygdalin + H2O (R02985, EC 3.2.1.21). Catalysed by beta-glucosidase: SSUA7_1955, SSUA7_1957.
* Quercetin <=> Isoquercitrin. Isoquercitrin + H2O <=> Quercetin + beta-D-Glucose (R13065, EC 3.2.1.21). Catalysed by beta-glucosidase: SSUA7_1955, SSUA7_1957.
* GTP <=> Guanosine 3'-diphosphate 5'-triphosphate. ATP + GTP <=> AMP + Guanosine 3'-diphosphate 5'-triphosphate (R00429, EC 2.7.6.5). Catalysed by GTP diphosphokinase / guanosine-3',5'-bis(diphosphate) 3'-diphosphatase: SSUA7_1909; GTP pyrophosphokinase: SSUA7_0931.
* Guanosine 3',5'-bis(diphosphate) <=> GDP. Guanosine 3',5'-bis(diphosphate) + H2O <=> GDP + Diphosphate (R00336, EC 3.1.7.2). Catalysed by GTP diphosphokinase / guanosine-3',5'-bis(diphosphate) 3'-diphosphatase: SSUA7_1909.
* GDP <=> GTP. GTP + Pyruvate <=> GDP + Phosphoenolpyruvate (R00430, EC 2.7.1.40). Catalysed by pyruvate kinase: SSUA7_0499.
* Guanine <=> GMP. GMP + Diphosphate <=> Guanine + 5-Phospho-alpha-D-ribose 1-diphosphate (R01229, EC 2.4.2.8). Catalysed by hypoxanthine phosphoribosyltransferase: SSUA7_0014.
* Xanthine <=> Xanthosine 5'-phosphate. Xanthosine 5'-phosphate + Diphosphate <=> Xanthine + 5-Phospho-alpha-D-ribose 1-diphosphate (R02142, EC 2.4.2.8). Catalysed by hypoxanthine phosphoribosyltransferase: SSUA7_0014.
* Xanthosine 5'-phosphate <=> Xanthosine. Xanthosine 5'-phosphate + H2O <=> Xanthosine + Orthophosphate (R02719, EC 3.1.3.5). Catalysed by 5'-nucleotidase: SSUA7_1372; 2',3'-cyclic-nucleotide 2'-phosphodiesterase / 3'-nucleotidase / 5'-nucleotidase: sntC; 5'-nucleotidase / UDP-sugar diphosphatase: SSUA7_1929.
* Xanthosine <=> Xanthine. Xanthosine + Orthophosphate <=> Xanthine + alpha-D-Ribose 1-phosphate (R02297, EC 2.4.2.1). Catalysed by purine-nucleoside phosphorylase: SSUA7_1282; purine-nucleoside phosphorylase: deoD.
* dGTP <=> dGMP. dGTP + H2O <=> dGMP + Diphosphate (R01855, EC 3.6.1.-). Catalysed by XTP/dITP diphosphohydrolase: SSUA7_1537.
* dGTP <=> Deoxyguanosine. dGTP + H2O <=> Deoxyguanosine + Triphosphate (R01856, EC 3.1.5.1). Catalysed by dGTPase: SSUA7_0330.
* Deoxyguanosine <=> dGMP. dGMP + H2O <=> Deoxyguanosine + Orthophosphate (R01968, EC 3.1.3.5). Catalysed by 5'-nucleotidase: SSUA7_1372; 2',3'-cyclic-nucleotide 2'-phosphodiesterase / 3'-nucleotidase / 5'-nucleotidase: sntC; 5'-nucleotidase / UDP-sugar diphosphatase: SSUA7_1929.
* Deoxyguanosine <=> Guanine. Deoxyguanosine + Orthophosphate <=> Guanine + 2-Deoxy-D-ribose 1-phosphate (R01969, EC 2.4.2.1). Catalysed by purine-nucleoside phosphorylase: SSUA7_1282; purine-nucleoside phosphorylase: deoD.
* GTP <=> dGTP. GTP + Formate <=> dGTP + CO2 + H2O (R11633, EC 1.1.98.6). Catalysed by ribonucleoside-triphosphate reductase (formate): nrdD (SSUA7_1931).
* Dihydrofolate <=> Folate. Dihydrofolate + NAD+ <=> Folate + NADH + H+ (R02235, EC 1.5.1.3). Catalysed by dihydrofolate reductase: SSUA7_0775.
* Folate <=> Tetrahydrofolate. Tetrahydrofolate + 2 NAD+ <=> Folate + 2 NADH + 2 H+ (R00937, EC 1.5.1.3). Catalysed by dihydrofolate reductase: SSUA7_0775.
* Folinic acid <=> 5,10-Methenyltetrahydrofolate. ATP + Folinic acid + H+ <=> ADP + Orthophosphate + 5,10-Methenyltetrahydrofolate (R02301, EC 6.3.3.2). Catalysed by 5-formyltetrahydrofolate cyclo-ligase: SSUA7_1861.
